One subsystem of bin17.mdl (vicru93/Community-scale-metabolic-modelling-in-AD), a genome-scale metabolic model of an organism or community that the file does not name: 6 reactions and 2 genes.
The model file names no subsystems; reactions are grouped by the subsystem or pathway that their identifiers have in BiGG, VMH, KEGG or MetaCyc, so a group may be only a fragment of its pathway.

1. 5,10-methylenetetrahydrofolate:NADP+ oxidoreductase, EC 1.5.1.5
   NADP + 5-10-Methylenetetrahydrofolate -> 5-10-Methenyltetrahydrofolate + NADPH  (cytosol)
   Rhea 22815; KEGG R01220; MetaNetX MNXR141865, MNXR101749

2. 5,10-Methenyltetrahydrofolate 5-hydrolase(decyclizing), EC 3.5.4.9
   H2O + 5-10-Methenyltetrahydrofolate -> H+ + 10-Formyltetrahydrofolate  (cytosol)
   Rhea 23703; KEGG R01655; MetaNetX MNXR101748

3. 10-formyltetrahydrofolate:NADP+ oxidoreductase, EC 1.5.1.6
   H2O + NADP + 10-Formyltetrahydrofolate -> NADPH + CO2 + H+ + Tetrahydrofolate  (cytosol)
   Rhea 10183; KEGG R00941; MetaNetX MNXR139014

4. Formate:tetrahydrofolate ligase (ADP-forming), EC 6.3.4.3
   ATP + Formate + Tetrahydrofolate -> ADP + Phosphate + 10-Formyltetrahydrofolate  (cytosol)
   Genes: g_UBA5348.CDS.254 and g_UBA5348.CDS.254_mRNA
   KEGG R00943; MetaNetX MNXR139016

5. 5,6,7,8-Tetrahydrofolate:NAD+ oxidoreductase, EC 1.5.1.3
   Folate + 2 NADH + 2 H+ -> 2 NAD + Tetrahydrofolate  (cytosol)
   KEGG R00937; MetaNetX MNXR139011

6. 5-methyltetrahydrofolate:NAD+ oxidoreductase, EC 1.5.1.20
   NADH + H+ + 5-10-Methylenetetrahydrofolate -> NAD + 5-Methyltetrahydrofolate  (cytosol)
   Rhea 19824; KEGG R07168; MetaNetX MNXR101751, MNXR142121

Genes: g_UBA5348.CDS.254, g_UBA5348.CDS.254_mRNA

Subsystem: One carbon pool by folate